Pyrimidine metabolism - Pantoea sp. PSNIH1
KEGG pathway pant00240
Organism: Pantoea sp. PSNIH1 (Prokaryotes > Bacteria > Enterobacteria > Pantoea)
The steps and any description are KEGG's general ones. This genome's genes are matched to them by orthology.
Class: Metabolism > Nucleotide metabolism

## De novo pyrimidine biosynthesis, glutamine (+ PRPP) => UMP (module M00051, complete in this genome)
(1) L-Glutamine => Carbamoyl phosphate. 2 ATP + L-Glutamine + HCO3- + H2O <=> 2 ADP + Orthophosphate + L-Glutamate + Carbamoyl phosphate (R00575, EC 6.3.5.5). Catalysed by carbamoyl-phosphate synthase large subunit: carB (PSNIH1_08215); carbamoyl-phosphate synthase small subunit: PSNIH1_08210.
(2) Carbamoyl phosphate => N-Carbamoyl-L-aspartate. Carbamoyl phosphate + L-Aspartate <=> Orthophosphate + N-Carbamoyl-L-aspartate (R01397, EC 2.1.3.2). Catalysed by aspartate carbamoyltransferase catalytic subunit: PSNIH1_07740; aspartate carbamoyltransferase regulatory subunit: PSNIH1_07735.
(3) N-Carbamoyl-L-aspartate <=> (S)-Dihydroorotate. (S)-Dihydroorotate + H2O <=> N-Carbamoyl-L-aspartate (R01993, EC 3.5.2.3). Catalysed by dihydroorotase: PSNIH1_03755, PSNIH1_11760.
(4) (S)-Dihydroorotate <=> Orotate. (S)-Dihydroorotate + Quinone <=> Orotate + Hydroquinone (R01868, EC 1.3.5.2). Catalysed by dihydroorotate dehydrogenase: PSNIH1_11330.
(5) Orotate + 5-Phospho-alpha-D-ribose 1-diphosphate <=> Orotidine 5'-phosphate. Orotidine 5'-phosphate + Diphosphate <=> Orotate + 5-Phospho-alpha-D-ribose 1-diphosphate (R01870, EC 2.4.2.10). Catalysed by orotate phosphoribosyltransferase: pyrE (PSNIH1_05500).
(6) Orotidine 5'-phosphate => UMP. Orotidine 5'-phosphate <=> UMP + CO2 (R00965, EC 4.1.1.23). Catalysed by orotidine-5'-phosphate decarboxylase: PSNIH1_14000.

## Pyrimidine deoxyribonucleotide biosynthesis, UDP => dTTP (module M00938, complete in this genome)
(1) UDP => dUDP. dUDP + Thioredoxin disulfide + H2O <=> Thioredoxin + UDP (R02018, EC 1.17.4.1). Catalysed by ribonucleoside-diphosphate reductase alpha chain: PSNIH1_01700, PSNIH1_16455; ribonucleoside-diphosphate reductase beta chain: PSNIH1_16460, PSNIH1_01705.
(2) dUDP <=> dUTP. ATP + dUDP <=> ADP + dUTP (R02331, EC 2.7.4.6). Catalysed by nucleoside-diphosphate kinase: PSNIH1_01370.
(3) dUTP => dUMP. dUTP + H2O <=> dUMP + Diphosphate (R02100, EC 3.6.1.23). Catalysed by dUTP diphosphatase: PSNIH1_05490.
(4) dUMP => dTMP. dUMP + 5,10-Methylenetetrahydrofolate <=> Dihydrofolate + dTMP (R02101, EC 2.1.1.45). Catalysed by thymidylate synthase: PSNIH1_02265.
(5) dTMP => dTDP. ATP + dTMP <=> ADP + dTDP (R02094, EC 2.7.4.9). Catalysed by dTMP kinase: PSNIH1_11935.
(6) dTDP <=> dTTP. ATP + dTDP <=> ADP + dTTP (R02093, EC 2.7.4.6). Catalysed by nucleoside-diphosphate kinase: PSNIH1_01370.

## Pyrimidine ribonucleotide biosynthesis, UMP => UDP/UTP,CDP/CTP (module M00052, complete in this genome)
(1) UMP <=> UDP. ATP + UMP <=> ADP + UDP (R00158, EC 2.7.4.22). Catalysed by uridylate kinase: PSNIH1_08710.
(2) UDP <=> UTP. ATP + UDP <=> ADP + UTP (R00156, EC 2.7.4.6). Catalysed by nucleoside-diphosphate kinase: PSNIH1_01370.
(3) UTP => CTP. ATP + UTP + Ammonia <=> ADP + Orthophosphate + CTP (R00571, EC 6.3.4.2). Catalysed by CTP synthase: pyrG (PSNIH1_02065). Alternatively: ATP + UTP + L-Glutamine + H2O <=> ADP + Orthophosphate + CTP + L-Glutamate (R00573, EC 6.3.4.2). Catalysed by CTP synthase: pyrG.
(4) CTP <=> CDP. ATP + CDP <=> ADP + CTP (R00570, EC 2.7.4.6). Catalysed by nucleoside-diphosphate kinase: PSNIH1_01370.

## Pyrimidine degradation, uracil => 3-hydroxypropanoate (module M00939, complete in this genome)
(1) Uracil => (Z)-3-Ureidoacrylate peracid. Uracil + Reduced FMN + Oxygen <=> (Z)-3-Ureidoacrylate peracid + FMN (R09936, EC 1.14.99.46). Catalysed by pyrimidine oxygenase: PSNIH1_11545; flavin reductase: PSNIH1_11525.
(2) (Z)-3-Ureidoacrylate peracid => (Z)-3-Peroxyaminoacrylate. (Z)-3-Ureidoacrylate peracid + H2O <=> (Z)-3-Peroxyaminoacrylate + Carbamate (R09947, EC 3.5.1.110). Catalysed by ureidoacrylate peracid hydrolase: PSNIH1_11540.
(3) (Z)-3-Peroxyaminoacrylate <=> Aminoacrylate (R09982). Catalysed by aminoacrylate peracid reductase: PSNIH1_11535.
(4) Aminoacrylate => 3-Oxopropanoate. Aminoacrylate + H2O <=> 3-Oxopropanoate + Ammonia (R09983, EC 3.5.1.-). Catalysed by aminoacrylate hydrolase: PSNIH1_11530.
(5) 3-Oxopropanoate => 3-Hydroxypropanoate. 3-Hydroxypropanoate + NADP+ <=> 3-Oxopropanoate + NADPH + H+ (R09289, EC 1.1.1.-). Catalysed by 3-hydroxypropanoate dehydrogenase: PSNIH1_05875; 3-hydroxy acid dehydrogenase / malonic semialdehyde reductase: PSNIH1_13540.

## Deoxyribonucleotide biosynthesis, ADP/GDP/CDP/UDP => dATP/dGTP/dCTP/dUTP (module M00053, complete in this genome)
(1) ADP => dADP. dADP + Thioredoxin disulfide + H2O <=> Thioredoxin + ADP (R02017, EC 1.17.4.1). Catalysed by ribonucleoside-diphosphate reductase alpha chain: PSNIH1_01700, PSNIH1_16455; ribonucleoside-diphosphate reductase beta chain: PSNIH1_16460, PSNIH1_01705.
(2) dADP => dATP. ATP + dADP <=> ADP + dATP (R01137, EC 2.7.4.6). Catalysed by nucleoside-diphosphate kinase: PSNIH1_01370.
(3) New starting compound: GDP => dGDP. dGDP + Thioredoxin disulfide + H2O <=> GDP + Thioredoxin (R02019, EC 1.17.4.1). Catalysed by ribonucleoside-diphosphate reductase alpha chain: PSNIH1_01700, PSNIH1_16455; ribonucleoside-diphosphate reductase beta chain: PSNIH1_16460, PSNIH1_01705.
(4) dGDP => dGTP. ATP + dGDP <=> ADP + dGTP (R01857, EC 2.7.4.6). Catalysed by nucleoside-diphosphate kinase: PSNIH1_01370.
(5) New starting compound: CDP => dCDP. dCDP + Thioredoxin disulfide + H2O <=> Thioredoxin + CDP (R02024, EC 1.17.4.1). Catalysed by ribonucleoside-diphosphate reductase alpha chain: PSNIH1_01700, PSNIH1_16455; ribonucleoside-diphosphate reductase beta chain: PSNIH1_16460, PSNIH1_01705.
(6) dCDP <=> dCTP. ATP + dCDP <=> ADP + dCTP (R02326, EC 2.7.4.6). Catalysed by nucleoside-diphosphate kinase: PSNIH1_01370.
(7) New starting compound: UDP => dUDP. Reaction R02018 (PSNIH1_01700, PSNIH1_16455, PSNIH1_16460, PSNIH1_01705), as in step 1 of module M00938.
(8) dUDP <=> dUTP. Reaction R02331 (PSNIH1_01370), as in step 2 of module M00938.

## Further reactions
  Uracil => UMP. UMP + Diphosphate <=> Uracil + 5-Phospho-alpha-D-ribose 1-diphosphate (R00966, EC 2.4.2.9). Catalysed by uracil phosphoribosyltransferase: upp (PSNIH1_01225).
  UMP => Uridine. UMP + H2O <=> Uridine + Orthophosphate (R00963, EC 3.1.3.5, 3.1.3.-). Catalysed by 5'-nucleotidase: PSNIH1_10200; 5'/3'-nucleotidase: surE (PSNIH1_01980); pyrimidine 5'-nucleotidase: PSNIH1_08045; 5'-nucleotidase / UDP-sugar diphosphatase: ushA (PSNIH1_09795).
  Uridine => UMP. ATP + Uridine <=> ADP + UMP (R00964, EC 2.7.1.48). Catalysed by uridine kinase: PSNIH1_16020.
  UMP => Uracil. UMP + H2O <=> Uracil + D-Ribose 5-phosphate (R12955, EC 3.2.2.10). Catalysed by pyrimidine/purine-5'-nucleotide nucleosidase: PSNIH1_02150.
  Uridine => UMP. UTP + Uridine <=> UDP + UMP (R00967). Catalysed by uridine kinase: PSNIH1_16020.
  Uridine => UMP. GTP + Uridine <=> GDP + UMP (R00968, EC 2.7.1.48). Catalysed by uridine kinase: PSNIH1_16020.
  Uridine => UMP. ITP + Uridine <=> IDP + UMP (R00970). Catalysed by uridine kinase: PSNIH1_16020.
  Uridine <=> Uracil. Uridine + Orthophosphate <=> Uracil + alpha-D-Ribose 1-phosphate (R01876, EC 2.4.2.2, 2.4.2.3). Catalysed by uridine phosphorylase: PSNIH1_06480; purine/pyrimidine-nucleoside phosphorylase: PSNIH1_09345.
  Uridine => UMP. dGTP + Uridine <=> dGDP + UMP (R01880). Catalysed by uridine kinase: PSNIH1_16020.
  Uridine => UMP. dTTP + Uridine <=> dTDP + UMP (R02097). Catalysed by uridine kinase: PSNIH1_16020.
  Uridine => UMP. dCTP + Uridine <=> dCDP + UMP (R02327). Catalysed by uridine kinase: PSNIH1_16020.
  Uridine => UMP. dUTP + Uridine <=> dUDP + UMP (R02332). Catalysed by uridine kinase: PSNIH1_16020.
  dUMP => dUDP. ATP + dUMP <=> ADP + dUDP (R02098, EC 2.7.4.9). Catalysed by dTMP kinase: PSNIH1_11935.
  dUMP => Deoxyuridine. dUMP + H2O <=> Deoxyuridine + Orthophosphate (R02102, EC 3.1.3.5, 3.1.3.89, 3.1.3.-). Catalysed by 5'-nucleotidase: PSNIH1_10200; 5'/3'-nucleotidase: surE; 5'-deoxynucleotidase: PSNIH1_00045; pyrimidine 5'-nucleotidase: PSNIH1_08045; 5'-nucleotidase / UDP-sugar diphosphatase: ushA.
  Deoxyuridine => dUMP. ATP + Deoxyuridine <=> ADP + dUMP (R02099, EC 2.7.1.21). Catalysed by thymidine kinase: PSNIH1_14195.
  Deoxyuridine <=> Uracil. Deoxyuridine + Orthophosphate <=> Uracil + 2-Deoxy-D-ribose 1-phosphate (R02484, EC 2.4.2.3, 2.4.2.4). Catalysed by uridine phosphorylase: PSNIH1_06480; thymidine phosphorylase: PSNIH1_02805.
  dTMP => Thymidine. dTMP + H2O <=> Thymidine + Orthophosphate (R01569, EC 3.1.3.5, 3.1.3.89, 3.1.3.-). Catalysed by 5'-nucleotidase: PSNIH1_10200; 5'/3'-nucleotidase: surE; 5'-deoxynucleotidase: PSNIH1_00045; pyrimidine 5'-nucleotidase: PSNIH1_08045; 5'-nucleotidase / UDP-sugar diphosphatase: ushA.
  Thymidine => dTMP. ATP + Thymidine <=> ADP + dTMP (R01567, EC 2.7.1.21). Catalysed by thymidine kinase: PSNIH1_14195.
  dTMP => Thymine. dTMP + H2O <=> Thymine + 2-Deoxy-D-ribose 1-phosphate (R12956, EC 3.2.2.10). Catalysed by pyrimidine/purine-5'-nucleotide nucleosidase: PSNIH1_02150.
  Thymidine <=> Thymine + 2-Deoxy-D-ribose 1-phosphate. Thymidine + Orthophosphate <=> Thymine + 2-Deoxy-D-ribose 1-phosphate (R01570, EC 2.4.2.2, 2.4.2.4). Catalysed by thymidine phosphorylase: PSNIH1_02805; purine/pyrimidine-nucleoside phosphorylase: PSNIH1_09345.
  dTTP => dTMP. dTTP + H2O <=> dTMP + Diphosphate (R11323, EC 3.6.1.9, 3.6.1.-). Catalysed by nucleoside triphosphate diphosphatase: mazG (PSNIH1_02070); nucleoside triphosphate pyrophosphatase: PSNIH1_04090.
  Ureidoacrylate => Aminoacrylate + Carbamate. Ureidoacrylate + H2O <=> Aminoacrylate + Carbamate (R09980, EC 3.5.1.110). Catalysed by ureidoacrylate peracid hydrolase: PSNIH1_11540.
  UTP => UMP. UTP + H2O <=> UMP + Diphosphate (R00662, EC 3.6.1.9, 3.6.1.-). Catalysed by nucleoside triphosphate diphosphatase: mazG; nucleoside triphosphate pyrophosphatase: PSNIH1_04090; UTP pyrophosphatase: PSNIH1_03640.
  UTP => dUTP. UTP + Formate <=> dUTP + CO2 + H2O (R11635, EC 1.1.98.6). Catalysed by ribonucleoside-triphosphate reductase (formate): PSNIH1_07725.
  CTP => CMP. CTP + H2O <=> CMP + Diphosphate (R00515, EC 3.6.1.9, 3.6.1.-). Catalysed by nucleoside triphosphate diphosphatase: mazG; nucleoside triphosphate pyrophosphatase: PSNIH1_04090.
  CMP => Cytosine. CMP + H2O <=> Cytosine + D-Ribose 5-phosphate (R00510, EC 3.2.2.10). Catalysed by pyrimidine/purine-5'-nucleotide nucleosidase: PSNIH1_02150.
  Cytosine <=> Cytidine. Cytidine + Orthophosphate <=> Cytosine + alpha-D-Ribose 1-phosphate (R02296, EC 2.4.2.2). Catalysed by purine/pyrimidine-nucleoside phosphorylase: PSNIH1_09345.
  Cytidine => CMP. ATP + Cytidine <=> ADP + CMP (R00513, EC 2.7.1.48). Catalysed by uridine kinase: PSNIH1_16020.
  CMP => Cytidine. CMP + H2O <=> Cytidine + Orthophosphate (R00511, EC 3.1.3.5, 3.1.3.-). Catalysed by 5'-nucleotidase: PSNIH1_10200; 5'/3'-nucleotidase: surE; pyrimidine 5'-nucleotidase: PSNIH1_08045; 5'-nucleotidase / UDP-sugar diphosphatase: ushA.
  Cytidine => CMP. UTP + Cytidine <=> UDP + CMP (R00516). Catalysed by uridine kinase: PSNIH1_16020.
  CMP <=> CDP. ATP + CMP <=> ADP + CDP (R00512, EC 2.7.4.25). Catalysed by CMP/dCMP kinase: PSNIH1_11185.
  dCMP => Deoxycytidine. dCMP + H2O <=> Deoxycytidine + Orthophosphate (R01664, EC 3.1.3.5, 3.1.3.89, 3.1.3.-). Catalysed by 5'-nucleotidase: PSNIH1_10200; 5'/3'-nucleotidase: surE; 5'-deoxynucleotidase: PSNIH1_00045; pyrimidine 5'-nucleotidase: PSNIH1_08045; 5'-nucleotidase / UDP-sugar diphosphatase: ushA.
  dCMP <=> dCDP. ATP + dCMP <=> ADP + dCDP (R01665, EC 2.7.4.25). Catalysed by CMP/dCMP kinase: PSNIH1_11185.
  2'-Deoxy-5-hydroxymethylcytidine-5'-diphosphate => 2'-Deoxy-5-hydroxymethylcytidine-5'-triphosphate. 2'-Deoxy-5-hydroxymethylcytidine-5'-diphosphate + ATP <=> 2'-Deoxy-5-hydroxymethylcytidine-5'-triphosphate + ADP (R00139, EC 2.7.4.6). Catalysed by nucleoside-diphosphate kinase: PSNIH1_01370.
  Deoxycytidine => Deoxyuridine. Deoxycytidine + H2O <=> Deoxyuridine + Ammonia (R02485, EC 3.5.4.5). Catalysed by cytidine deaminase: PSNIH1_16145.
  dCTP => dUTP. dCTP + H2O <=> dUTP + Ammonia (R02325, EC 3.5.4.13). Catalysed by dCTP deaminase: PSNIH1_16015.
  Cytidine => CMP. GTP + Cytidine <=> GDP + CMP (R00517, EC 2.7.1.48). Catalysed by uridine kinase: PSNIH1_16020.
  Cytidine => CMP. dATP + Cytidine <=> dADP + CMP (R01548). Catalysed by uridine kinase: PSNIH1_16020.
  Cytidine => Uridine. Cytidine + H2O <=> Uridine + Ammonia (R01878, EC 3.5.4.5). Catalysed by cytidine deaminase: PSNIH1_16145.
  Cytidine => CMP. dGTP + Cytidine <=> dGDP + CMP (R02091). Catalysed by uridine kinase: PSNIH1_16020.
  Cytidine => CMP. dCTP + Cytidine <=> dCDP + CMP (R02371). Catalysed by uridine kinase: PSNIH1_16020.
  Cytidine => CMP. dUTP + Cytidine <=> dUDP + CMP (R02372). Catalysed by uridine kinase: PSNIH1_16020.
  CTP => dCTP. CTP + Formate <=> dCTP + CO2 + H2O (R11636, EC 1.1.98.6). Catalysed by ribonucleoside-triphosphate reductase (formate): PSNIH1_07725.
  2',3'-Cyclic UMP => 3'-UMP. 2',3'-Cyclic UMP + H2O <=> 3'-UMP (R03538, EC 3.1.4.16). Catalysed by 2',3'-cyclic-nucleotide 2'-phosphodiesterase / 3'-nucleotidase: cpdB (PSNIH1_03860).
  3'-UMP => Uridine. 3'-UMP + H2O <=> Uridine + Orthophosphate (R01877, EC 3.1.3.6). Catalysed by 2',3'-cyclic-nucleotide 2'-phosphodiesterase / 3'-nucleotidase: cpdB; 5'/3'-nucleotidase: surE.
  2',3'-Cyclic CMP => 3'-CMP. 2',3'-Cyclic CMP + H2O <=> 3'-CMP (R03929, EC 3.1.4.16). Catalysed by 2',3'-cyclic-nucleotide 2'-phosphodiesterase / 3'-nucleotidase: cpdB.
  3'-CMP => Cytidine. 3'-CMP + H2O <=> Cytidine + Orthophosphate (R02370, EC 3.1.3.6). Catalysed by 2',3'-cyclic-nucleotide 2'-phosphodiesterase / 3'-nucleotidase: cpdB; 5'/3'-nucleotidase: surE.

## Modules complete in this genome
  De novo pyrimidine biosynthesis, glutamine (+ PRPP) => UMP (M00051)
  Pyrimidine ribonucleotide biosynthesis, UMP => UDP/UTP,CDP/CTP (M00052)
  Deoxyribonucleotide biosynthesis, ADP/GDP/CDP/UDP => dATP/dGTP/dCTP/dUTP (M00053)
  Pyrimidine deoxyribonucleotide biosynthesis, UDP => dTTP (M00938)
  Pyrimidine degradation, uracil => 3-hydroxypropanoate (M00939)
